One subsystem of Path2Models BMID000000141220, a genome-scale metabolic model of Escherichia coli O81 (strain ED1a): 1 reaction and 1 gene.
The model assigns no subsystems; reactions are grouped by the KEGG pathway of their KEGG reaction, so a group may be only a fragment of its pathway. Arrows are two-way because the pipeline did not curate directions.

1. MNXR17580_i, EC 3.2.1.31
   H2O + MNXM9339 <=> D-glucopyranuronate + MNXM9322  (intracellular)
   Genes: ECED1_1816
   KEGG R07818

Subsystem: Glycosaminoglycan degradation